methionine synthesis, THF recycling in Arabidopsis thaliana
Subsystem of Arabidopsis_CoreModel (ankueken/SCC), a genome-scale metabolic model of Arabidopsis thaliana. It holds 7 reactions and 10 genes.

1. 5M-THF oxidoreductase_k1 (5M-THFOR_c_k1), EC 1.5.1.20
   NADH [cytosol] + 5,10-Methylenetetrahydrofolate [cytosol] + Enzyme_GPR_24 -> Enzyme_GPR_24_complex
   Genes: 2*(MTHFR2 or MTHFR1)

2. 5M-THF oxidoreductase_k1 (5M-THFOR_c_k1_rev), EC 1.5.1.20
   Enzyme_GPR_24_complex -> NADH [cytosol] + 5,10-Methylenetetrahydrofolate [cytosol] + Enzyme_GPR_24
   Genes: 2*(MTHFR2 or MTHFR1)

3. Gly hydroxymethyltransferase_k1 (GlyHMT_c_k1), EC 2.1.2.1
   H2O, water [cytosol] + Glycine [cytosol] + 5,10-Methylenetetrahydrofolate [cytosol] + Enzyme_GPR_71 -> Enzyme_GPR_71_complex
   Genes: 4*(SHM4 or EDA36 or SHM6 or SHM7 or SHM1 or SHM2)

4. Gly hydroxymethyltransferase_k1 (GlyHMT_c_k1_rev), EC 2.1.2.1
   Enzyme_GPR_71_complex -> H2O, water [cytosol] + Glycine [cytosol] + 5,10-Methylenetetrahydrofolate [cytosol] + Enzyme_GPR_71
   Genes: 4*(SHM4 or EDA36 or SHM6 or SHM7 or SHM1 or SHM2)

5. Gly hydroxymethyltransferase_k2 (GlyHMT_c_k2_rev), EC 2.1.2.1
   5,6,7,8-Tetrahydrofolate [cytosol] + Serine [cytosol] + Enzyme_GPR_71 -> Enzyme_GPR_71_complex
   Genes: 4*(SHM4 or EDA36 or SHM6 or SHM7 or SHM1 or SHM2)

6. Gly hydroxymethyltransferase_k2 (GlyHMT_c_k2), EC 2.1.2.1
   Enzyme_GPR_71_complex -> 5,6,7,8-Tetrahydrofolate [cytosol] + Serine [cytosol] + Enzyme_GPR_71
   Genes: 4*(SHM4 or EDA36 or SHM6 or SHM7 or SHM1 or SHM2)

7. 5M-THF oxidoreductase_k2 (5M-THFOR_c_k2), EC 1.5.1.20
   Enzyme_GPR_24_complex -> NAD+ [cytosol] + 5-Methyltetrahydrofolate [cytosol] + Enzyme_GPR_24
   Genes: 2*(MTHFR2 or MTHFR1)

Genes: 2*, MTHFR2, MTHFR1, 4*, SHM4, EDA36, SHM6, SHM7, SHM1, SHM2